A KEGG organism pathway
Organism: Bacillus cereus NC7401 (Prokaryotes > Bacteria > Bacilli > Bacillus)
Genes are placed on KEGG's reference pathway by orthology. The organism may not use every step.

Genes
* BCN_2520: aspartate racemase family protein [K01779; EC 5.1.1.13]

This pathway is Nonribosomal peptide structures - Bacillus cereus NC7401.
KEGG pathway bnc01054
Class: Metabolism > Metabolism of terpenoids and polyketides
